Tyrosine metabolism in an organism or community that the file does not name
Subsystem of SRR9219860.asm1 (Gibbons-Lab/2021_microbiome_course_data), a genome-scale metabolic model of an organism or community that the file does not name. It holds 5 reactions and 3 genes.
The model file names no subsystems; reactions are grouped by the subsystem or pathway that their identifiers have in BiGG, VMH, KEGG or MetaCyc, so a group may be only a fragment of its pathway.

1. Homogentisateoxygen 1 2 oxidoreductase  decyclizing (HGNTOR), EC 1.13.11.5
   Homogentisate + O2 => 4 Maleylacetoacetate + H+  (cytosol)

2. Maleylacetoacetate isomerase (MACACI), EC 5.2.1.2
   4 Maleylacetoacetate => 4 Fumarylacetoacetate  (cytosol)
   Genes: k141_1364_43

3. Fumarylacetoacetase (FUMAC), EC 3.7.1.2
   4 Fumarylacetoacetate + H2O => Acetoacetate + Fumarate + H+  (cytosol)

4. 2-hydroxyhepta-2,4-diene-1,7-dioate isomerase (HHDDI)
   2-Hydroxyhepta-2-4-dienedioate <=> 2-Oxohept-3-ene-1,7-dioate  (cytosol)
   Genes: k141_1825_127

5. 2-oxo-hept-3-ene-1,7-dioate hydratase (OHEDH), EC 4.2.1.-
   2-Oxohept-3-ene-1,7-dioate + H2O => 2,4-Dihydroxyhept-2-enedioate  (cytosol)
   Genes: k141_1825_123